Citrate cycle (TCA cycle) in an organism or community that the file does not name
Subsystem of Automatically generated model for Zebrafish-Liver-wt - Zebrafish-Liver-wt (SimonLammmm/ad-pd-retinoid), a genome-scale metabolic model of an organism or community that the file does not name. It holds 5 reactions.
The model file names no subsystems; reactions are grouped by the subsystem or pathway that their identifiers have in BiGG, VMH, KEGG or MetaCyc, so a group may be only a fragment of its pathway.

1. citrate hydro-lyase (cis-aconitate-forming) [mitochondria], EC 4.2.1.3
   Citrate <-> H2O + Cis-Aconitate  (mitochondrial matrix)
   KEGG R01325

2. isocitrate hydro-lyase (cis-aconitate-forming) [mitochondria], EC 4.2.1.3
   H2O + Cis-Aconitate <-> Isocitrate  (mitochondrial matrix)
   KEGG R01900

3. succinyl-CoA:enzyme N6-(dihydrolipoyl)lysine S-succinyltransferase [mitochondria], EC 2.3.1.61
   Succinyl-CoA + Dihydrolipoamide-E <-> CoA + S-Succinyldihydrolipoamide-E  (mitochondrial matrix)
   KEGG R02570

4. 2-oxoglutarate dehydrogenase E1 component, putative / oxoglutarate decarboxylase, putative / alpha-ketoglutaric dehydrogenase, putative [mitochondria], EC 1.2.4.2
   2-Oxoglutarate + Thiamine diphosphate -> CO2 + 3-Carboxy-1-hydroxypropyl-ThPP  (mitochondrial matrix)
   KEGG R00621

5. 2-oxoglutarate dehydrogenase E1 component, putative / oxoglutarate decarboxylase, putative / alpha-ketoglutaric dehydrogenase, putative [mitochondria], EC 1.2.4.2
   3-Carboxy-1-hydroxypropyl-ThPP + Lipoamide-E -> Thiamine diphosphate + S-Succinyldihydrolipoamide-E  (mitochondrial matrix)
   KEGG R03316